One subsystem of P. pastoris model iMT1026 v3 (ymorningrock/ferulic-acid-tolerance), a genome-scale metabolic model of Komagataella phaffii GS115: 5 reactions and 2 genes.

1. O-succinylhomoserine lyase (elimination), reversible, EC 4.2.99.9
   H2O + O-Succinyl-L-homoserine ⇌ H+ + Ammonium + Succinate + 2-Oxobutanoate  (cytosol)

2. O-acetylhomoserine (thiol)-lyase, EC 2.5.1.49
   Hydrogen sulfide + O-Acetyl-L-homoserine → H+ + L-Homocysteine + Acetate  (cytosol)
   Genes: PAS_chr4_0330

3. homoserine O-trans-acetylase, EC 2.3.1.31
   Acetyl-CoA + L-Homoserine ⇌ CoA + O-Acetyl-L-homoserine  (mitochondria)
   Genes: PAS_chr2-1_0383

4. methylthioadenosine nucleosidase, EC 3.2.2.9
   H2O + 5-Methylthioadenosine → Adenine + 5-Methylthio-D-ribose  (cytosol)

5. 5-methylthioribose kinase, EC 2.7.1.100
   ATP + 5-Methylthio-D-ribose ⇌ H+ + ADP + 5-Methylthio-5-deoxy-D-ribose 1-phosphate  (cytosol)

Subsystem: Methionine metabolism